Folate biosynthesis - Peribacillus sp. S4
KEGG pathway pers00790
Organism: Peribacillus sp. S4 (Prokaryotes > Bacteria > Bacilli > Peribacillus)
Genes are placed on KEGG's reference pathway by orthology. The organism may not use every step.
Only part of this genome's gene assignments is listed here.
Class: Metabolism > Metabolism of cofactors and vitamins

## PreQ1 biosynthesis, GTP => 7-Aminomethyl-7-deazaguanine (module M00988, complete in this genome)
(1) GTP => Formamidopyrimidine nucleoside triphosphate. GTP + H2O <=> Formamidopyrimidine nucleoside triphosphate (R00428, EC 3.5.4.16). Catalysed by GTP cyclohydrolase IA: folE (ACJ9PY_16590).
(2) Formamidopyrimidine nucleoside triphosphate => 2,5-Diaminopyrimidine nucleoside triphosphate. Formamidopyrimidine nucleoside triphosphate + H2O <=> 2,5-Diaminopyrimidine nucleoside triphosphate + Formate (R05046, EC 3.5.4.16). Catalysed by GTP cyclohydrolase IA: folE.
(3) 2,5-Diaminopyrimidine nucleoside triphosphate <=> 2,5-Diamino-6-(5'-triphosphoryl-3',4'-trihydroxy-2'-oxopentyl)-amino-4-oxopyrimidine (R05048, EC 3.5.4.16). Catalysed by GTP cyclohydrolase IA: folE.
(4) 2,5-Diamino-6-(5'-triphosphoryl-3',4'-trihydroxy-2'-oxopentyl)-amino-4-oxopyrimidine => 7,8-Dihydroneopterin 3'-triphosphate. 7,8-Dihydroneopterin 3'-triphosphate + H2O <=> 2,5-Diamino-6-(5'-triphosphoryl-3',4'-trihydroxy-2'-oxopentyl)-amino-4-oxopyrimidine (R04639, EC 3.5.4.16). Catalysed by GTP cyclohydrolase IA: folE.
(5) 7,8-Dihydroneopterin 3'-triphosphate => 6-Carboxy-5,6,7,8-tetrahydropterin. 7,8-Dihydroneopterin 3'-triphosphate + H2O <=> 6-Carboxy-5,6,7,8-tetrahydropterin + Acetaldehyde + Triphosphate (R09959, EC 4.1.2.50). Catalysed by 6-pyruvoyltetrahydropterin/6-carboxytetrahydropterin synthase: queD (ACJ9PY_20005).
(6) 6-Carboxy-5,6,7,8-tetrahydropterin => 7-Carboxy-7-carbaguanine. 6-Carboxy-5,6,7,8-tetrahydropterin <=> 7-Carboxy-7-carbaguanine + Ammonia (R10002, EC 4.3.99.3). Catalysed by 7-carboxy-7-deazaguanine synthase: queE (ACJ9PY_20000).
(7) 7-Carboxy-7-carbaguanine => 7-Cyano-7-carbaguanine. 2 ATP + Ammonia + 7-Carboxy-7-carbaguanine <=> 2 AMP + 2 Diphosphate + 7-Cyano-7-carbaguanine (R09978, EC 6.3.4.20). Catalysed by 7-cyano-7-deazaguanine synthase: queC (ACJ9PY_20010).
(8) 7-Cyano-7-carbaguanine => 7-Aminomethyl-7-carbaguanine. 7-Aminomethyl-7-carbaguanine + 2 NADP+ <=> 7-Cyano-7-carbaguanine + 2 NADPH + 2 H+ (R07605, EC 1.7.1.13). Catalysed by 7-cyano-7-deazaguanine reductase: queF (ACJ9PY_02795).

## Further reactions
- 7,8-Dihydroneopterin => 6-(Hydroxymethyl)-7,8-dihydropterin. 7,8-Dihydroneopterin <=> Glycolaldehyde + 6-(Hydroxymethyl)-7,8-dihydropterin (R03504, EC 4.1.2.25). Catalysed by 7,8-dihydroneopterin aldolase/epimerase/oxygenase: folB (ACJ9PY_00445).
- 6-(Hydroxymethyl)-7,8-dihydropterin => 6-Hydroxymethyl-7,8-dihydropterin diphosphate. ATP + 6-(Hydroxymethyl)-7,8-dihydropterin <=> AMP + 6-Hydroxymethyl-7,8-dihydropterin diphosphate (R03503, EC 2.7.6.3). Catalysed by 2-amino-4-hydroxy-6-hydroxymethyldihydropteridine diphosphokinase: folK (ACJ9PY_00450).
- 6-(Hydroxymethyl)-7,8-dihydropterin => Dihydropteroate. 6-(Hydroxymethyl)-7,8-dihydropterin + 4-Aminobenzoate <=> Dihydropteroate + H2O (R03066, EC 2.5.1.15). Catalysed by dihydropteroate synthase: folP (ACJ9PY_00440).
- 6-Hydroxymethyl-7,8-dihydropterin diphosphate => Dihydropteroate. 6-Hydroxymethyl-7,8-dihydropterin diphosphate + 4-Aminobenzoate <=> Diphosphate + Dihydropteroate (R03067, EC 2.5.1.15). Catalysed by dihydropteroate synthase: folP.
- 7,8-Dihydroneopterin 3'-triphosphate => 6-Pyruvoyltetrahydropterin. 7,8-Dihydroneopterin 3'-triphosphate <=> 6-Pyruvoyltetrahydropterin + Triphosphate (R04286, EC 4.2.3.12). Catalysed by 6-pyruvoyltetrahydropterin/6-carboxytetrahydropterin synthase: queD.
- GTP => (8S)-3',8-Cyclo-7,8-dihydroguanosine 5'-triphosphate. GTP + S-Adenosyl-L-methionine + Reduced acceptor <=> (8S)-3',8-Cyclo-7,8-dihydroguanosine 5'-triphosphate + 5'-Deoxyadenosine + L-Methionine + Acceptor (R09394, EC 4.1.99.22). Catalysed by GTP 3',8-cyclase: moaA (ACJ9PY_06190).
- (8S)-3',8-Cyclo-7,8-dihydroguanosine 5'-triphosphate => Precursor Z. (8S)-3',8-Cyclo-7,8-dihydroguanosine 5'-triphosphate + H2O <=> Precursor Z + Diphosphate (R11372, EC 4.6.1.17). Catalysed by cyclic pyranopterin monophosphate synthase: moaC (ACJ9PY_01635).
- 7,8-Dihydroneopterin => 7,8-Dihydroxanthopterin. 7,8-Dihydroneopterin + Oxygen <=> 7,8-Dihydroxanthopterin + Formate + Glycolaldehyde (R11037, EC 1.13.11.81). Catalysed by 7,8-dihydroneopterin aldolase/epimerase/oxygenase: folB.
- 7,8-Dihydroneopterin <=> 7,8-Dihydromonapterin (R11073, EC 5.1.99.8). Catalysed by 7,8-dihydroneopterin aldolase/epimerase/oxygenase: folB.
- Chorismate => 4-Amino-4-deoxychorismate. Chorismate + L-Glutamine <=> 4-Amino-4-deoxychorismate + L-Glutamate (R01716, EC 2.6.1.85). Catalysed by para-aminobenzoate synthetase / 4-amino-4-deoxychorismate lyase: pabB (ACJ9PY_13330).
- 4-Amino-4-deoxychorismate => 4-Aminobenzoate. 4-Amino-4-deoxychorismate <=> 4-Aminobenzoate + Pyruvate (R05553, EC 4.1.3.38). Catalysed by para-aminobenzoate synthetase / 4-amino-4-deoxychorismate lyase: pabB.

## Modules complete in this genome
- PreQ1 biosynthesis, GTP => 7-Aminomethyl-7-deazaguanine (M00988)
